A KEGG organism pathway
Organism: Halomonas sp. 'Soap Lake #7' (Prokaryotes > Bacteria > other Gammaproteobacteria > Halomonas)
Projected from a reference pathway through KEGG orthologs, so not all of it need apply to this organism.
Only part of this genome's gene assignments is listed here.

[Genes]
B2G49_20965: polyribonucleotide nucleotidyltransferase [K00962; EC 2.7.7.8]
B2G49_07100: crossover junction endodeoxyribonuclease RuvC [K01159; EC 3.1.21.10]
B2G49_11185: replicative DNA helicase [K02314; EC 5.6.2.3]
B2G49_12410: DNA primase [K02316; EC 2.7.7.101]
B2G49_21565: DNA polymerase I [K02335; EC 2.7.7.7]
B2G49_13865: DNA polymerase III subunit alpha [K02337; EC 2.7.7.7]
B2G49_19060: DNA polymerase III subunit beta [K02338; EC 2.7.7.7]
B2G49_13685: DNA polymerase III subunit chi [K02339; EC 2.7.7.7]
B2G49_08660: DNA polymerase III subunit delta [K02340; EC 2.7.7.7]
B2G49_05505: DNA polymerase III subunit delta' [K02341; EC 2.7.7.7]
B2G49_00225: DNA polymerase III subunit epsilon [K02342; EC 2.7.7.7]
B2G49_06645: DNA polymerase III subunit epsilon [K02342; EC 2.7.7.7]
B2G49_07600: DNA polymerase III subunit epsilon [K02342; EC 2.7.7.7]
B2G49_12350: DNA polymerase III subunit epsilon [K02342; EC 2.7.7.7]
B2G49_10270: hypothetical protein [K02343; EC 2.7.7.7]
B2G49_19750: single-stranded DNA-binding protein [K03111]
B2G49_06095: DNA topoisomerase III [K03169; EC 5.6.2.1]
B2G49_02420: chromosome segregation protein SMC [K03546]
B2G49_14235: hypothetical protein [K03546]
B2G49_02415: exonuclease sbcCD subunit D [K03547]
B2G49_07105: Holliday junction branch migration protein RuvA [K03550]
B2G49_07110: Holliday junction branch migration DNA helicase RuvB [K03551; EC 5.6.2.4]
B2G49_12900: recombinase RecA [K03553]
B2G49_12895: recombinase RecX [K03565]
B2G49_11455: exodeoxyribonuclease V subunit alpha [K03581; EC 3.1.11.5]
B2G49_11450: exodeoxyribonuclease V subunit beta [K03582; EC 3.1.11.5]
B2G49_11440: exodeoxyribonuclease V subunit gamma [K03583; EC 3.1.11.5]
B2G49_05675: DNA repair protein RecO [K03584]
B2G49_19065: DNA replication/repair protein RecF [K03629]
B2G49_20815: DNA repair protein RecN [K03631]
B2G49_13535: recombinase RecQ [K03654; EC 5.6.2.4]
B2G49_14705: DNA helicase RecQ [K03654; EC 5.6.2.4]
B2G49_06330: AAA family ATPase [K03655; EC 5.6.2.4]
B2G49_18635: ATP-dependent DNA helicase RecG [K03655; EC 5.6.2.4]
B2G49_05525: DNA helicase UvrD [K03657; EC 5.6.2.4]
B2G49_18515: DNA helicase II [K03657; EC 5.6.2.4]
B2G49_21850: primosomal protein N' [K04066; EC 5.6.2.4]
B2G49_10260: recombination protein RecR [K06187]
B2G49_14135: DHH family phosphoesterase [K07462; EC 3.1.-.-]

This pathway is Homologous recombination - Halomonas sp. 'Soap Lake #7'.
KEGG pathway haso03440
Class: Genetic Information Processing > Replication and repair
